Cardiolipin Biosynthesis CL(16:0/22:5(7Z,10Z,13Z,16Z,19Z)/18:1(9Z)/18:1(11Z)) (SMP0077613, PW078629)

Organism: Bos taurus
Category: Metabolic

Description:
Cardiolipin (CL) is an important component of the inner mitochondrial membrane where it constitutes about 20% of the total lipid composition. It is essential for the optimal function of numerous enzymes that are involved in mitochondrial energy metabolism. (Wikipedia) Cardiolipin biosynthesis occurs mainly in the mitochondria, but there also exists an alternative synthesis route for CDP-diacylglycerol that takes place in the endoplasmic reticulum. This second route may supplement this pathway. All membrane-localized enzymes are coloured dark green in the image. First, dihydroxyacetone phosphate (or glycerone phosphate) from glycolysis is used by the cytosolic enzyme glycerol-3-phosphate dehydrogenase [NAD(+)] to synthesize sn-glycerol 3-phosphate. Second, the mitochondrial outer membrane enzyme glycerol-3-phosphate acyltransferase esterifies an acyl-group to the sn-1 position of sn-glycerol 3-phosphate to form 1-acyl-sn-glycerol 3-phosphate (lysophosphatidic acid or LPA). Third, the enzyme 1-acyl-sn-glycerol-3-phosphate acyltransferase converts LPA into phosphatidic acid (PA or 1,2-diacyl-sn-glycerol 3-phosphate) by esterifying an acyl-group to the sn-2 position of the glycerol backbone. PA is then transferred to the inner mitochondrial membrane to continue cardiolipin synthesis. Fourth, magnesium-dependent phosphatidate cytidylyltransferase catalyzes the conversion of PA into CDP-diacylglycerol. Fifth, CDP-diacylglycerol--glycerol-3-phosphate 3-phosphatidyltransferase synthesizes phosphatidylglycerophosphate (PGP). Sixth, phosphatidylglycerophosphatase and protein-tyrosine phosphatase dephosphorylates PGP to form phosphatidylglycerol (PG). Last, cardiolipin synthase catalyzes the synthesis of cardiolipin by transferring a phosphatidyl group from a second CDP-diacylglycerol to PG. It requires a divalent metal cation cofactor.

Reactions and transport:
1. NADH + Dihydroxyacetone phosphate + Hydrogen Ion => NAD + Glycerol 3-phosphate; catalysed by Glycerol-3-phosphate dehydrogenase [NAD(+)], cytoplasmic (GPD1)
2. Palmityl-CoA + Glycerol 3-phosphate => Coenzyme A + LPA(16:0/0:0); catalysed by Dihydroxyacetone phosphate acyltransferase (GNPAT)
3. Clupanodonoyl-CoA + LPA(16:0/0:0) => Coenzyme A + PA(16:0/22:5(7Z,10Z,13Z,16Z,19Z)); catalysed by 1-acyl-sn-glycerol-3-phosphate acyltransferase delta (AGPAT4)
4. Transport: PA(16:0/22:5(7Z,10Z,13Z,16Z,19Z)) [Mitochondrial Outer Membrane] => PA(16:0/22:5(7Z,10Z,13Z,16Z,19Z)) [Mitochondrial Inner Membrane]
5. PA(16:0/22:5(7Z,10Z,13Z,16Z,19Z)) + Cytidine triphosphate => CDP-DG(16:0/22:5(7Z,10Z,13Z,16Z,19Z)) + Pyrophosphate; catalysed by Phosphatidate cytidylyltransferase 2 (CDS2); EC 2.7.7.41
6. CDP-DG(16:0/22:5(7Z,10Z,13Z,16Z,19Z)) + Glycerol 3-phosphate => Cytidine monophosphate + PGP(16:0/22:5(7Z,10Z,13Z,16Z,19Z)); catalysed by CDP-diacylglycerol--glycerol-3-phosphate 3-phosphatidyltransferase, mitochondrial (PGS1); EC 2.7.8.5
7. Water + PGP(16:0/22:5(7Z,10Z,13Z,16Z,19Z)) => PG(16:0/22:5(7Z,10Z,13Z,16Z,19Z)) + Phosphate; catalysed by Protein tyrosine phosphatase, mitochondrial 1 (PTPMT1)
8. CDP-DG(18:1(9Z)/18:1(11Z)) + PG(16:0/22:5(7Z,10Z,13Z,16Z,19Z)) => Cytidine monophosphate + CL(16:0/22:5(7Z,10Z,13Z,16Z,19Z)/18:1(9Z)/18:1(11Z)); catalysed by CRLS1 protein (CRLS1)

Linked pathways:
Glycolysis via Dihydroxyacetone phosphate

Proteins:
Glycerol-3-phosphate dehydrogenase [NAD(+)], cytoplasmic (GPD1, Q5EA88); Phosphatidate cytidylyltransferase 2 (CDS2, A0JNC1); Dihydroxyacetone phosphate acyltransferase (GNPAT, A4IF87); CDP-diacylglycerol--glycerol-3-phosphate 3-phosphatidyltransferase, mitochondrial (PGS1, Q2KJ28); CRLS1 protein (CRLS1, A5PJS7); Protein tyrosine phosphatase, mitochondrial 1 (PTPMT1, Q2NKZ7); 1-acyl-sn-glycerol-3-phosphate acyltransferase delta (AGPAT4, Q5E9R2)

Metabolites:
CDP-DG(16:0/22:5(7Z,10Z,13Z,16Z,19Z)); CDP-DG(18:1(9Z)/18:1(11Z)); CL(16:0/22:5(7Z,10Z,13Z,16Z,19Z)/18:1(9Z)/18:1(11Z)); Clupanodonoyl-CoA; Coenzyme A; Cytidine monophosphate; Cytidine triphosphate; Dihydroxyacetone phosphate; Glycerol 3-phosphate; Hydrogen Ion; LPA(16:0/0:0); NAD; NADH; PA(16:0/22:5(7Z,10Z,13Z,16Z,19Z)); PG(16:0/22:5(7Z,10Z,13Z,16Z,19Z)); PGP(16:0/22:5(7Z,10Z,13Z,16Z,19Z)); Palmityl-CoA; Phosphate; Pyrophosphate; Water